Pathway: Biosynthesis of secondary metabolites - Teleopsis dalmanni (Malaysian stalk-eyed fly) (part 1 of 2)
KEGG pathway tda01110
Organism: Teleopsis dalmanni (Malaysian stalk-eyed fly) (Eukaryotes > Animals > Insects > Diptera)
Projected from a reference pathway through KEGG orthologs, so not all of it need apply to this organism.
Class: Pathway map

Heme biosynthesis, animals and fungi, glycine => heme (module M00868, complete in this genome)
1) Glycine <=> 5-Aminolevulinate. Succinyl-CoA + Glycine <=> 5-Aminolevulinate + CoA + CO2 (R00830, EC 2.3.1.37). Catalysed by 5-aminolevulinate synthase: Alas (119678444).
2) 5-Aminolevulinate <=> Porphobilinogen. 2 5-Aminolevulinate <=> Porphobilinogen + 2 H2O (R00036, EC 4.2.1.24). Catalysed by porphobilinogen synthase: 119668473, 119668477, 119668936.
3) Porphobilinogen <=> Hydroxymethylbilane. 4 Porphobilinogen + H2O <=> Hydroxymethylbilane + 4 Ammonia (R00084, EC 2.5.1.61). Catalysed by hydroxymethylbilane synthase: l(3)02640 (119670154).
4) Hydroxymethylbilane <=> Uroporphyrinogen III. Hydroxymethylbilane <=> Uroporphyrinogen III + H2O (R03165, EC 4.2.1.75). Catalysed by uroporphyrinogen-III synthase: 119669382, 119669905.
5) Uroporphyrinogen III <=> Coproporphyrinogen III. Uroporphyrinogen III <=> Coproporphyrinogen III + 4 CO2 (R03197, EC 4.1.1.37). Catalysed by uroporphyrinogen decarboxylase: Urod (119677481), 119684502.
6) Coproporphyrinogen III <=> Protoporphyrinogen IX. Coproporphyrinogen III + Oxygen <=> Protoporphyrinogen IX + 2 CO2 + 2 H2O (R03220, EC 1.3.3.3). Catalysed by coproporphyrinogen III oxidase: Coprox (119690200).
7) Protoporphyrinogen IX <=> Protoporphyrin. Protoporphyrinogen IX + 3 Oxygen <=> Protoporphyrin + 3 Hydrogen peroxide (R03222, EC 1.3.3.4). Catalysed by protoporphyrinogen/coproporphyrinogen III oxidase: Ppox (119681988).
8) Protoporphyrin <=> Heme. Protoporphyrin + Fe2+ <=> Heme + 2 H+ (R00310, EC 4.98.1.1). Catalysed by protoporphyrin/coproporphyrin ferrochelatase: 119678143, 119678187.

C5 isoprenoid biosynthesis, mevalonate pathway (module M00095, complete in this genome)
1) Acetyl-CoA <=> Acetoacetyl-CoA. 2 Acetyl-CoA <=> CoA + Acetoacetyl-CoA (R00238, EC 2.3.1.16, 2.3.1.9). Catalysed by acetyl-CoA C-acetyltransferase: Acat1 (119671519), Acat2 (119671826); acetyl-CoA acyltransferase 2: yip2 (119689268); acetyl-CoA acyltransferase: 119679380, Mtpbeta (119679406).
2) Acetoacetyl-CoA + Acetyl-CoA <=> (S)-3-Hydroxy-3-methylglutaryl-CoA. (S)-3-Hydroxy-3-methylglutaryl-CoA + CoA <=> Acetyl-CoA + H2O + Acetoacetyl-CoA (R01978, EC 2.3.3.10). Catalysed by hydroxymethylglutaryl-CoA synthase: 119681695, 119681937.
3) (S)-3-Hydroxy-3-methylglutaryl-CoA <=> (R)-Mevalonate. (R)-Mevalonate + CoA + 2 NADP+ <=> (S)-3-Hydroxy-3-methylglutaryl-CoA + 2 NADPH + 2 H+ (R02082, EC 1.1.1.34). Catalysed by hydroxymethylglutaryl-CoA reductase (NADPH): Hmgcr (119679998).
4) (R)-Mevalonate <=> (R)-5-Phosphomevalonate. ATP + (R)-Mevalonate <=> ADP + (R)-5-Phosphomevalonate (R02245, EC 2.7.1.36). Catalysed by mevalonate kinase: 119678957.
5) (R)-5-Phosphomevalonate <=> (R)-5-Diphosphomevalonate. ATP + (R)-5-Phosphomevalonate <=> ADP + (R)-5-Diphosphomevalonate (R03245, EC 2.7.4.2). Catalysed by phosphomevalonate kinase: 119661915.
6) (R)-5-Diphosphomevalonate <=> Isopentenyl diphosphate. ATP + (R)-5-Diphosphomevalonate <=> ADP + Orthophosphate + Isopentenyl diphosphate + CO2 (R01121, EC 4.1.1.33). Catalysed by diphosphomevalonate decarboxylase: Mvd (119671973).
7) Isopentenyl diphosphate <=> Dimethylallyl diphosphate (R01123, EC 5.3.3.2). Catalysed by isopentenyl-diphosphate Delta-isomerase: 119675298, Idi (119678449).

C10-C20 isoprenoid biosynthesis, non-plant eukaryotes (module M00367, complete in this genome)
1) Dimethylallyl diphosphate + Isopentenyl diphosphate <=> Geranyl diphosphate. Dimethylallyl diphosphate + Isopentenyl diphosphate <=> Diphosphate + Geranyl diphosphate (R01658, EC 2.5.1.1). Catalysed by farnesyl diphosphate synthase: 119679787, Fpps (119680392); geranylgeranyl diphosphate synthase, type III: qm (119672663), 119677187.
2) Geranyl diphosphate + Isopentenyl diphosphate <=> trans,trans-Farnesyl diphosphate. Geranyl diphosphate + Isopentenyl diphosphate <=> Diphosphate + trans,trans-Farnesyl diphosphate (R02003, EC 2.5.1.10). Catalysed by farnesyl diphosphate synthase: 119679787, Fpps; geranylgeranyl diphosphate synthase, type III: qm, 119677187.
3) trans,trans-Farnesyl diphosphate + Isopentenyl diphosphate <=> Geranylgeranyl diphosphate. trans,trans-Farnesyl diphosphate + Isopentenyl diphosphate <=> Diphosphate + Geranylgeranyl diphosphate (R02061, EC 2.5.1.29). Catalysed by geranylgeranyl diphosphate synthase, type III: qm, 119677187.

Photorespiration (module M00532, partly present)
1) D-Ribulose 1,5-bisphosphate <=> 2-Phosphoglycolate + 3-Phospho-D-glycerate. Reaction R03140. No gene is listed for this step.
2) 2-Phosphoglycolate <=> Glycolate. 2-Phosphoglycolate + H2O <=> Glycolate + Orthophosphate (R01334, EC 3.1.3.18). Catalysed by phosphoglycolate phosphatase: 119663973, 119668900, 119669572.
3) Glycolate + Oxygen <=> Glyoxylate + Hydrogen peroxide (R00475, EC 1.1.3.15). Catalysed by (S)-2-hydroxy-acid oxidase: Hao (119680190).
4) Hydrogen peroxide <=> Oxygen. 2 Hydrogen peroxide <=> Oxygen + 2 H2O (R00009, EC 1.11.1.6). Catalysed by catalase: 119669454, 119684402.
5) From the product of step 3: Glyoxylate + L-Glutamate <=> 2-Oxoglutarate + Glycine. Glycine + 2-Oxoglutarate <=> Glyoxylate + L-Glutamate (R00372, EC 2.6.1.44). Catalysed by alanine-glyoxylate transaminase / (R)-3-amino-2-methylpropionate-pyruvate transaminase: 119670763, 119686213; alanine-glyoxylate transaminase / serine-glyoxylate transaminase / serine-pyruvate transaminase: Agxt (119689151).
- Alternative to step 5: Glyoxylate => Glycine. L-Alanine + Glyoxylate <=> Pyruvate + Glycine (R00369, EC 2.6.1.44). Catalysed by alanine-glyoxylate transaminase / (R)-3-amino-2-methylpropionate-pyruvate transaminase: 119670763, 119686213; alanine-glyoxylate transaminase / serine-glyoxylate transaminase / serine-pyruvate transaminase: Agxt.
6) Glycine <=> L-Serine. 5,10-Methylenetetrahydrofolate + Glycine + H2O <=> Tetrahydrofolate + L-Serine (R00945, EC 2.1.2.1). Catalysed by glycine hydroxymethyltransferase: Shmt (119670802).
7) L-Serine + Glyoxylate <=> Hydroxypyruvate + Glycine (R00588, EC 2.6.1.45). Catalysed by alanine-glyoxylate transaminase / serine-glyoxylate transaminase / serine-pyruvate transaminase: Agxt.
8) Hydroxypyruvate <=> D-Glycerate. D-Glycerate + NAD+ <=> Hydroxypyruvate + NADH + H+ (R01388, EC 1.1.1.81). Catalysed by glyoxylate/hydroxypyruvate reductase: 119684467. Alternatively: D-Glycerate + NADP+ <=> Hydroxypyruvate + NADPH + H+ (R01392, EC 1.1.1.79, 1.1.1.81). Catalysed by glyoxylate/hydroxypyruvate reductase: 119684467.
9) D-Glycerate <=> 3-Phospho-D-glycerate. Reaction R01514. No gene is listed for this step.
10) From the product of step 7: Glycine <=> Ammonia. Glycine + Tetrahydrofolate + NAD+ <=> 5,10-Methylenetetrahydrofolate + Ammonia + CO2 + NADH + H+ (R01221, EC 1.4.1.27). Catalysed by glycine cleavage system P protein (glycine dehydrogenase): 119679476, 119684639; dihydrolipoyl dehydrogenase: 119668171, 119668234; glycine cleavage system T protein (aminomethyltransferase): 119685972, 119685973; glycine cleavage system H protein: ppl (119668494).

Glyoxylate cycle (module M00012, partly present)
1) Acetyl-CoA + Oxaloacetate <=> Citrate. Citrate + CoA <=> Acetyl-CoA + H2O + Oxaloacetate (R00351, EC 2.3.3.1). Catalysed by citrate synthase: 119669643, 119669645.
2) Citrate <=> cis-Aconitate. Citrate <=> cis-Aconitate + H2O (R01325, EC 4.2.1.3). Catalysed by aconitate hydratase: 119682033, 119682255, 119684828, 119685866, mAcon1 (119687212).
3) cis-Aconitate <=> Isocitrate. Isocitrate <=> cis-Aconitate + H2O (R01900, EC 4.2.1.3). Catalysed by aconitate hydratase: 119682033, 119682255, 119684828, 119685866, mAcon1.
4) Isocitrate <=> Glyoxylate. Reaction R00479. No gene is listed for this step.
5) Acetyl-CoA + Glyoxylate => (S)-Malate. Reaction R00472 or R00473 then R10612. No gene is listed for this step.
6) (S)-Malate <=> Oxaloacetate. (S)-Malate + NAD+ <=> Oxaloacetate + NADH + H+ (R00342, EC 1.1.1.37). Catalysed by malate dehydrogenase: Mdh1 (119688009); malate dehydrogenase: 119680236, 119680428, 119680484.

Ornithine-ammonia cycle (module M00978, partly present)
1) Ammonia <=> L-Glutamine. ATP + L-Glutamate + Ammonia <=> ADP + Orthophosphate + L-Glutamine (R00253, EC 6.3.1.2). Catalysed by glutamine synthetase: 119670133, Gs2 (119671573), Gs1 (119688102).
2) L-Glutamine <=> Carbamoyl phosphate. 2 ATP + L-Glutamine + HCO3- + H2O <=> 2 ADP + Orthophosphate + L-Glutamate + Carbamoyl phosphate (R00575, EC 6.3.5.5). Catalysed by carbamoyl-phosphate synthase / aspartate carbamoyltransferase / dihydroorotase: rudimentary (119671241).
3) Carbamoyl phosphate <=> L-Citrulline. Reaction R01398. No gene is listed for this step.
4) L-Citrulline <=> N-(L-Arginino)succinate. ATP + L-Citrulline + L-Aspartate <=> AMP + Diphosphate + N-(L-Arginino)succinate (R01954, EC 6.3.4.5). Catalysed by argininosuccinate synthase: Ass (119666583).
5) N-(L-Arginino)succinate <=> L-Arginine. N-(L-Arginino)succinate <=> Fumarate + L-Arginine (R01086, EC 4.3.2.1). Catalysed by argininosuccinate lyase: Argl (119687833).
6) L-Arginine <=> CO2 + Ammonia. Reaction R13308. No gene is listed for this step.

Further reactions
- 4,4-Dimethyl-5alpha-cholesta-8,14,24-trien-3beta-ol <=> 14-Demethyllanosterol. 14-Demethyllanosterol + NADP+ <=> 4,4-Dimethyl-5alpha-cholesta-8,14,24-trien-3beta-ol + NADPH + H+ (R05639, EC 1.3.1.70). Catalysed by Delta14-sterol reductase (lamin-B receptor): LBR (119680477).
- OPC8-CoA <=> trans-2-Enoyl-OPC8-CoA. OPC8-CoA + FAD <=> trans-2-Enoyl-OPC8-CoA + FADH2 (R07888, EC 1.3.3.6). Catalysed by acyl-CoA oxidase: 119665362, 119673986, 119674199, 119674310, 119677972, 119680129, 119680133, 119680134, 119680135, 119680136, 119680759, 119680760, 119683428, 119683431, 119683432, 119683433, 119684147, 119687956, 119689231, 119689240, Acox3 (119689277).
- OPC6-CoA <=> trans-2-Enoyl-OPC6-CoA. OPC6-CoA + FAD <=> trans-2-Enoyl-OPC6-CoA + FADH2 (R07892, EC 1.3.3.6). Catalysed by acyl-CoA oxidase: 119665362, 119673986, 119674199, 119674310, 119677972, 119680129, 119680133, 119680134, 119680135, 119680136, 119680759, 119680760, 119683428, 119683431, 119683432, 119683433, 119684147, 119687956, 119689231, 119689240, Acox3.
- OPC4-CoA <=> trans-2-Enoyl-OPC4-CoA. OPC4-CoA + FAD <=> trans-2-Enoyl-OPC4-CoA + FADH2 (R07896, EC 1.3.3.6). Catalysed by acyl-CoA oxidase: 119665362, 119673986, 119674199, 119674310, 119677972, 119680129, 119680133, 119680134, 119680135, 119680136, 119680759, 119680760, 119683428, 119683431, 119683432, 119683433, 119684147, 119687956, 119689231, 119689240, Acox3.
- 4-Coumarate <=> p-Coumaroyl-CoA. ATP + 4-Coumarate + CoA <=> AMP + Diphosphate + p-Coumaroyl-CoA (R01616, EC 6.2.1.12). Catalysed by 4-coumarate--CoA ligase: pdgy (119669756).
- 3-Methyl-2-oxobutanoic acid <=> L-Valine. L-Valine + 2-Oxoglutarate <=> 3-Methyl-2-oxobutanoic acid + L-Glutamate (R01214, EC 2.6.1.42). Catalysed by branched-chain amino acid aminotransferase: 119664910, Bcat (119670985).
- (S)-3-Methyl-2-oxopentanoic acid <=> L-Isoleucine. L-Isoleucine + 2-Oxoglutarate <=> (S)-3-Methyl-2-oxopentanoic acid + L-Glutamate (R02199, EC 2.6.1.42). Catalysed by branched-chain amino acid aminotransferase: 119664910, Bcat.
- L-Glutamate <=> L-Glutamyl-tRNA(Glu). tRNA(Glu) + L-Glutamate + ATP <=> L-Glutamyl-tRNA(Glu) + Diphosphate + AMP (R05578, EC 6.1.1.17). Catalysed by glutamyl-tRNA synthetase: GluRS-m (119668600); bifunctional glutamyl/prolyl-tRNA synthetase: 119683308, 119683309.
- 2,5-Diamino-6-(5-phospho-D-ribosylamino)pyrimidin-4(3H)-one <=> 5-Amino-6-(5'-phosphoribosylamino)uracil. 2,5-Diamino-6-(5-phospho-D-ribosylamino)pyrimidin-4(3H)-one + H2O <=> 5-Amino-6-(5'-phosphoribosylamino)uracil + Ammonia (R03459, EC 3.5.4.26). Catalysed by diaminohydroxyphosphoribosylaminopyrimidine deaminase / 5-amino-6-(5-phosphoribosylamino)uracil reductase: 119674168.
- 5-Amino-6-(5'-phosphoribosylamino)uracil <=> 5-Amino-6-(5'-phospho-D-ribitylamino)uracil. 5-Amino-6-(5'-phospho-D-ribitylamino)uracil + NADP+ <=> 5-Amino-6-(5'-phosphoribosylamino)uracil + NADPH + H+ (R03458, EC 1.1.1.193). Catalysed by diaminohydroxyphosphoribosylaminopyrimidine deaminase / 5-amino-6-(5-phosphoribosylamino)uracil reductase: 119674168.
- Riboflavin <=> FMN. ATP + Riboflavin <=> ADP + FMN (R00549, EC 2.7.1.26). Catalysed by riboflavin kinase: 119677407, Rfk (119679728).
- FMN <=> FAD. ATP + FMN <=> Diphosphate + FAD (R00161, EC 2.7.7.2). Catalysed by FAD synthetase: 119668784.
- 4-Hydroxybenzoate + all-trans-Polyprenyl diphosphate <=> 4-Hydroxy-3-polyprenylbenzoate. all-trans-Polyprenyl diphosphate + 4-Hydroxybenzoate <=> 4-Hydroxy-3-polyprenylbenzoate + Diphosphate (R05000, EC 2.5.1.39). Catalysed by 4-hydroxybenzoate polyprenyltransferase: 119677701, 119679191.
- 2-Methoxy-6-all-trans-polyprenyl-1,4-benzoquinol <=> 5-Methoxy-2-methyl-3-(all-trans-polyprenyl)benzene-1,4-diol. S-Adenosyl-L-methionine + 2-Methoxy-6-all-trans-polyprenyl-1,4-benzoquinol <=> S-Adenosyl-L-homocysteine + 5-Methoxy-2-methyl-3-(all-trans-polyprenyl)benzene-1,4-diol (R09737, EC 2.1.1.201). Catalysed by 2-methoxy-6-polyprenyl-1,4-benzoquinol methylase: 119666264, 119668830.
- 5-Methoxy-2-methyl-3-(all-trans-polyprenyl)benzene-1,4-diol <=> 3-Demethylubiquinol. 5-Methoxy-2-methyl-3-(all-trans-polyprenyl)benzene-1,4-diol + Reduced acceptor + Oxygen <=> 3-Demethylubiquinol + Acceptor + H2O (R12067, EC 1.14.99.60). Catalysed by 3-demethoxyubiquinol 3-hydroxylase: Coq7 (119671885).
- D-Fructose 6-phosphate <=> D-Mannose 6-phosphate. D-Mannose 6-phosphate <=> D-Fructose 6-phosphate (R00772, EC 5.3.1.8). Catalysed by mannose-6-phosphate isomerase: 119680274, 119681135, 119681983.
- D-Mannose 6-phosphate <=> D-Mannose 1-phosphate (R01818, EC 5.4.2.8). Catalysed by phosphomannomutase: 119668053, 119668054.
- D-Mannose 1-phosphate <=> GDP-mannose. GTP + D-Mannose 1-phosphate <=> Diphosphate + GDP-mannose (R00885, EC 2.7.7.13). Catalysed by mannose-1-phosphate guanylyltransferase: Gmppb (119675037), Gmppa (119682610).
- L-Methionine <=> S-Adenosyl-L-methionine. Orthophosphate + Diphosphate + S-Adenosyl-L-methionine <=> ATP + L-Methionine + H2O (R00177, EC 2.5.1.6). Catalysed by S-adenosylmethionine synthetase: 119669727, 119672358, 119672397, Sam-S (119687462).
- L-Tryptophan <=> Tryptamine. L-Tryptophan <=> Tryptamine + CO2 (R00685, EC 4.1.1.105, 4.1.1.28). Catalysed by aromatic-L-amino-acid/L-tryptophan decarboxylase: 119688029.
- Amylose <=> Starch (R02110, EC 2.4.1.18). Catalysed by 1,4-alpha-glucan branching enzyme: AGBE (119684506).
- L-Aspartate <=> beta-Alanine. L-Aspartate <=> beta-Alanine + CO2 (R00489, EC 4.1.1.11, 4.1.1.15). Catalysed by glutamate decarboxylase: Gad1 (119667902); sulfinoalanine decarboxylase / aspartate 1-decarboxylase: 119668855, 119669449, 119684734, black (119687766).
- Phenylpyruvate <=> L-Phenylalanine. L-Phenylalanine + 2-Oxoglutarate <=> Phenylpyruvate + L-Glutamate (R00694, EC 2.6.1.1, 2.6.1.5). Catalysed by tyrosine aminotransferase: Tat (119671803); aspartate aminotransferase, cytoplasmic: 119667779, 119668083, 119671938, 119672937; aspartate aminotransferase, mitochondrial: Got2 (119689616).
- trans,trans-Farnesyl diphosphate <=> ditrans,polycis-Polyprenyl diphosphate. trans,trans-Farnesyl diphosphate + n Isopentenyl diphosphate <=> ditrans,polycis-Polyprenyl diphosphate + n Diphosphate (R05556, EC 2.5.1.87). Catalysed by ditrans,polycis-polyprenyl diphosphate synthase: 119675670, 119685218, 119685329; dehydrodolichyl diphosphate syntase complex subunit NUS1: Tango14 (119690026).
- trans,trans-Farnesyl diphosphate <=> all-trans-Decaprenyl diphosphate. trans,trans-Farnesyl diphosphate + 7 Isopentenyl diphosphate <=> all-trans-Decaprenyl diphosphate + 7 Diphosphate (R09249, EC 2.5.1.91). Catalysed by decaprenyl-diphosphate synthase subunit 1: 119676431, 119676434, 119678083; decaprenyl-diphosphate synthase subunit 2: Pdss2 (119668025).
- trans,trans-Farnesyl diphosphate <=> S-Farnesyl protein. trans,trans-Farnesyl diphosphate + Protein-cysteine <=> S-Farnesyl protein + Diphosphate (R09844, EC 2.5.1.58). Catalysed by protein farnesyltransferase subunit beta: 119678053, 119678540; protein farnesyltransferase/geranylgeranyltransferase type-1 subunit alpha: Fnta (119661959).
- S-Farnesyl protein <=> Protein C-terminal S-farnesyl-L-cysteine. S-Farnesyl protein + H2O <=> Protein C-terminal S-farnesyl-L-cysteine + Peptide (R09845, EC 3.4.24.84). Catalysed by STE24 endopeptidase: 119680761; intramembrane prenyl-peptidase: 119670844, 119672855.
- Protein C-terminal S-farnesyl-L-cysteine <=> Protein C-terminal S-farnesyl-L-cysteine methyl ester. S-Adenosyl-L-methionine + Protein C-terminal S-farnesyl-L-cysteine <=> S-Adenosyl-L-homocysteine + Protein C-terminal S-farnesyl-L-cysteine methyl ester (R04496, EC 2.1.1.100). Catalysed by protein-S-isoprenylcysteine O-methyltransferase: ste14 (119667896).
- Acyl-carrier protein + Malonyl-CoA <=> Malonyl-[acyl-carrier protein]. Malonyl-CoA + Acyl-carrier protein <=> CoA + Malonyl-[acyl-carrier protein] (R01626, EC 2.3.1.39). Catalysed by [acyl-carrier-protein] S-malonyltransferase: beg (119661850), 119664158.
- Acetyl-CoA + Oxaloacetate <=> Citrate. ATP + Citrate + CoA <=> ADP + Orthophosphate + Acetyl-CoA + Oxaloacetate (R00352, EC 2.3.3.8). Catalysed by ATP citrate (pro-S)-lyase: ATPCL (119686074).
- Acetyl-CoA <=> Malonyl-CoA. ATP + Acetyl-CoA + HCO3- <=> ADP + Orthophosphate + Malonyl-CoA (R00742, EC 6.4.1.2). Catalysed by acetyl-CoA carboxylase / biotin carboxylase 1: ACC (119679842).
- Acetaldehyde <=> Acetate. Acetaldehyde + NAD+ + H2O <=> Acetate + NADH + H+ (R00710, EC 1.2.1.3). Catalysed by aldehyde dehydrogenase (NAD+): 119676470, 119681506, 119682048, 119685398, 119685399; aldehyde dehydrogenase family 7 member A1: Aldh7A1 (119668500), 119688834.
- Acetate <=> Acetyl-CoA. ATP + Acetate + CoA <=> AMP + Diphosphate + Acetyl-CoA (R00235, EC 6.2.1.1). Catalysed by acetyl-CoA synthetase: AcCoAS (119667937).
- Propanoyl-CoA + Acetyl-CoA <=> 2-Methylacetoacetyl-CoA. Propanoyl-CoA + Acetyl-CoA <=> CoA + 2-Methylacetoacetyl-CoA (R00927, EC 2.3.1.16). Catalysed by acetyl-CoA acyltransferase 2: yip2; acetyl-CoA acyltransferase: 119679380, Mtpbeta.
- trans-Cinnamate <=> Cinnamoyl-CoA. ATP + trans-Cinnamate + CoA <=> AMP + Diphosphate + Cinnamoyl-CoA (R02255, EC 6.2.1.12). Catalysed by 4-coumarate--CoA ligase: pdgy.
- Acetaldehyde <=> Acetate. Acetaldehyde + NADP+ + H2O <=> Acetate + NADPH + H+ (R00711, EC 1.2.1.5). Catalysed by aldehyde dehydrogenase (NAD(P)+): Aldh-III (119683976).
- Very-long-chain acyl-CoA + Malonyl-CoA <=> Very-long-chain 3-oxoacyl-CoA. Very-long-chain acyl-CoA + Malonyl-CoA <=> Very-long-chain 3-oxoacyl-CoA + CO2 + CoA (R10825, EC 2.3.1.199). Catalysed by elongation of very long chain fatty acids protein 6: Baldspot (119668706); elongation of very long chain fatty acids protein 4: 119670096, 119670216; elongation of very long chain fatty acids protein 7: 119680101, 119682450, 119686071.
- Malonyl-CoA <=> Dodecanoyl-[acyl-carrier protein]. Malonyl-CoA + Acetyl-CoA <=> Dodecanoyl-[acyl-carrier protein] (R11671). Catalysed by 3-oxoacyl-[acyl-carrier protein] reductase: 119664963; [acyl-carrier-protein] S-malonyltransferase: beg, 119664158.
- 4-Hydroxybenzoate + all-trans-Nonaprenyl diphosphate <=> 3-Nonaprenyl-4-hydroxybenzoate. all-trans-Nonaprenyl diphosphate + 4-Hydroxybenzoate <=> Diphosphate + 3-Nonaprenyl-4-hydroxybenzoate (R07273, EC 2.5.1.39). Catalysed by 4-hydroxybenzoate polyprenyltransferase: 119677701, 119679191.
- L-Aspartate <=> Oxaloacetate. L-Aspartate + 2-Oxoglutarate <=> Oxaloacetate + L-Glutamate (R00355, EC 2.6.1.1). Catalysed by aspartate aminotransferase, cytoplasmic: 119667779, 119668083, 119671938, 119672937; aspartate aminotransferase, mitochondrial: Got2.
- Pyruvate <=> Phosphoenolpyruvate. ATP + Pyruvate <=> ADP + Phosphoenolpyruvate (R00200, EC 2.7.1.40). Catalysed by pyruvate kinase: 119668042, 119668840, 119672992, 119677705, 119681660.
- Pyruvate <=> Acetyl-CoA. Pyruvate + CoA + NAD+ <=> Acetyl-CoA + CO2 + NADH + H+ (R00209, EC 1.2.1.104). Catalysed by pyruvate dehydrogenase E1 component subunit alpha: 119670033, 119670034; pyruvate dehydrogenase E1 component subunit beta: Pdhb (119677617), 119678146; dihydrolipoyl dehydrogenase: 119668171, 119668234; pyruvate dehydrogenase E2 component (dihydrolipoyllysine-residue acetyltransferase): muc (119662790).
- Oxaloacetate <=> Phosphoenolpyruvate. GTP + Oxaloacetate <=> GDP + Phosphoenolpyruvate + CO2 (R00431, EC 4.1.1.32). Catalysed by phosphoenolpyruvate carboxykinase (GTP): 119677831, 119685777.
- Oxaloacetate <=> Phosphoenolpyruvate. ITP + Oxaloacetate <=> IDP + Phosphoenolpyruvate + CO2 (R00726, EC 4.1.1.32). Catalysed by phosphoenolpyruvate carboxykinase (GTP): 119677831, 119685777.
- Caffeate <=> Caffeoyl-CoA. ATP + Caffeate + CoA <=> AMP + Diphosphate + Caffeoyl-CoA (R01943, EC 6.2.1.12). Catalysed by 4-coumarate--CoA ligase: pdgy.
- Ferulate <=> Feruloyl-CoA. ATP + Ferulate + CoA <=> AMP + Diphosphate + Feruloyl-CoA (R02194, EC 6.2.1.12). Catalysed by 4-coumarate--CoA ligase: pdgy.
- Sinapyl alcohol <=> Syringyl lignin (R03919, EC 1.11.1.7). Catalysed by peroxiredoxin 6: Prx6a (119687142).
- Sinapate <=> Sinapoyl-CoA. ATP + Sinapate + CoA <=> AMP + Diphosphate + Sinapoyl-CoA (R02221, EC 6.2.1.12). Catalysed by 4-coumarate--CoA ligase: pdgy.
- 5-Hydroxyferulic acid <=> 5-Hydroxyferuloyl-CoA. 5-Hydroxyferulic acid + CoA + ATP <=> 5-Hydroxyferuloyl-CoA + AMP + Diphosphate (R06583, EC 6.2.1.12). Catalysed by 4-coumarate--CoA ligase: pdgy.
- 3,4-Dihydroxy-L-phenylalanine <=> Dopamine. 3,4-Dihydroxy-L-phenylalanine <=> Dopamine + CO2 (R02080, EC 4.1.1.28). Catalysed by aromatic-L-amino-acid/L-tryptophan decarboxylase: 119688029.
- Dopamine <=> 3,4-Dihydroxyphenylacetaldehyde. Dopamine + H2O + Oxygen <=> 3,4-Dihydroxyphenylacetaldehyde + Ammonia + Hydrogen peroxide (R04300, EC 1.4.3.4). Catalysed by monoamine oxidase: shps (119688307).
- L-Tyrosine <=> 3,4-Dihydroxy-L-phenylalanine. L-Tyrosine + Oxygen <=> 3,4-Dihydroxy-L-phenylalanine + H2O (R00731, EC 1.14.18.1). Catalysed by tyrosinase: 119674737, 119681538, 119683236.
- L-Tyrosine <=> 3-(4-Hydroxyphenyl)pyruvate. L-Tyrosine + 2-Oxoglutarate <=> 3-(4-Hydroxyphenyl)pyruvate + L-Glutamate (R00734, EC 2.6.1.1, 2.6.1.5). Catalysed by tyrosine aminotransferase: Tat; aspartate aminotransferase, cytoplasmic: 119667779, 119668083, 119671938, 119672937; aspartate aminotransferase, mitochondrial: Got2.
- L-Tyrosine <=> Tyramine. L-Tyrosine <=> Tyramine + CO2 (R00736, EC 4.1.1.28). Catalysed by aromatic-L-amino-acid/L-tryptophan decarboxylase: 119688029.
- Tyramine <=> Dopamine. Tyramine + Oxygen + NADH + H+ <=> Dopamine + NAD+ + H2O (R02383, EC 1.14.18.1). Catalysed by tyrosinase: 119674737, 119681538, 119683236.
- L-Tyrosine <=> 3,4-Dihydroxy-L-phenylalanine. L-Tyrosine + Tetrahydrobiopterin + Oxygen <=> 3,4-Dihydroxy-L-phenylalanine + 4a-Hydroxytetrahydrobiopterin (R07212, EC 1.14.16.2). Catalysed by tyrosine 3-monooxygenase: ple (119675648).
- Coniferyl alcohol <=> Guaiacyl lignin (R02596, EC 1.11.1.7). Catalysed by peroxiredoxin 6: Prx6a.
- 4-Coumaryl alcohol <=> p-Hydroxyphenyl lignin (R04007, EC 1.11.1.7). Catalysed by peroxiredoxin 6: Prx6a.
- Dimethylallyl diphosphate <=> tRNA containing 6-isopentenyladenosine. Dimethylallyl diphosphate + tRNA adenine <=> Diphosphate + tRNA containing 6-isopentenyladenosine (R01122, EC 2.5.1.75). Catalysed by tRNA dimethylallyltransferase: 119666967.
- Menaquinol <=> 2,3-Epoxymenaquinone. 2,3-Epoxymenaquinone + Gla protein + H2O <=> Menaquinol + Gla protein precursor + CO2 + Oxygen (R09991, EC 4.1.1.90). Catalysed by vitamin K-dependent gamma-carboxylase: 119679660, 119679680.
- Menaquinone <=> 2,3-Epoxymenaquinone. 2,3-Epoxymenaquinone + Dithiothreitol <=> Menaquinone + Oxidized dithiothreitol + H2O (R09992, EC 1.17.4.4). Catalysed by vitamin-K-epoxide reductase (warfarin-sensitive): Vkor (119683711).
- Phylloquinone <=> Vitamin K1 epoxide. Phylloquinone + Oxidized dithiothreitol + H2O <=> Vitamin K1 epoxide + Dithiothreitol (R03511, EC 1.17.4.4). Catalysed by vitamin-K-epoxide reductase (warfarin-sensitive): Vkor.
- Phylloquinol <=> Vitamin K1 epoxide. Gla protein + Vitamin K1 epoxide + H2O <=> Gla protein precursor + Phylloquinol + CO2 + Oxygen (R05144, EC 4.1.1.90). Catalysed by vitamin K-dependent gamma-carboxylase: 119679660, 119679680.
- L-Histidine <=> Histamine. L-Histidine <=> Histamine + CO2 (R01167, EC 4.1.1.22). Catalysed by histidine decarboxylase: 119674944, 119680077.
- L-Glutamate <=> 2-Oxoglutarate. 2 L-Glutamate + NAD+ <=> L-Glutamine + 2-Oxoglutarate + NADH + H+ (R00093, EC 1.4.1.14). Catalysed by glutamate synthase (NADH): 119668579.
- 2-Oxoglutarate <=> Succinyl-CoA. 2-Oxoglutarate + CoA + NAD+ <=> Succinyl-CoA + CO2 + NADH + H+ (R08549, EC 1.2.1.105). Catalysed by 2-oxoglutarate dehydrogenase E1 component: Nc73EF (119668647), 119687031; dihydrolipoyl dehydrogenase: 119668171, 119668234; 2-oxoglutarate dehydrogenase E2 component (dihydrolipoamide succinyltransferase): 119680208.
- L-Glutamate <=> L-Glutamyl 5-phosphate. ATP + L-Glutamate <=> ADP + L-Glutamyl 5-phosphate (R00239, EC 2.7.2.11). Catalysed by delta-1-pyrroline-5-carboxylate synthetase: P5CS (119669495).
- Uroporphyrinogen I <=> Coproporphyrinogen I. Uroporphyrinogen I <=> Coproporphyrinogen I + 4 CO2 (R04972, EC 4.1.1.37). Catalysed by uroporphyrinogen decarboxylase: Urod, 119684502.
- Coproporphyrinogen III <=> Coproporphyrin III. Coproporphyrinogen III + 3 Oxygen <=> Coproporphyrin III + 3 Hydrogen peroxide (R04178, EC 1.3.3.15). Catalysed by protoporphyrinogen/coproporphyrinogen III oxidase: Ppox.
- Heme <=> Biliverdin. Heme + 3 [Reduced NADPH---hemoprotein reductase] + 3 Oxygen <=> Biliverdin + CO + Fe2+ + 3 [Oxidized NADPH---hemoprotein reductase] + 3 H2O (R00311, EC 1.14.14.18). Catalysed by heme oxygenase 2: Ho (119675806).
- Heme <=> Heme O. Heme + H2O + trans,trans-Farnesyl diphosphate <=> Heme O + Diphosphate (R07411, EC 2.5.1.141). Catalysed by heme o synthase: Cox10 (119689483).
- Heme O <=> Heme A. Heme O + H2O + 2 Acceptor <=> Heme A + 2 Reduced acceptor (R07412, EC 1.17.99.9). Catalysed by heme a synthase: 119679396, 119684123.
- 3-Phospho-D-glycerate <=> 3-Phospho-D-glyceroyl phosphate. ATP + 3-Phospho-D-glycerate <=> ADP + 3-Phospho-D-glyceroyl phosphate (R01512, EC 2.7.2.3). Catalysed by phosphoglycerate kinase: Pgk (119688071).
- 3-Phospho-D-glycerate <=> 3-Phosphonooxypyruvate. 3-Phospho-D-glycerate + NAD+ <=> 3-Phosphonooxypyruvate + NADH + H+ (R01513, EC 1.1.1.95). Catalysed by D-3-phosphoglycerate dehydrogenase / 2-oxoglutarate reductase: 119689344.
- L-Serine <=> Pyruvate. L-Serine <=> Pyruvate + Ammonia (R00220, EC 4.3.1.19). Catalysed by threonine dehydratase: 119679433, 119685706.
- L-Serine <=> O-Phospho-L-serine. O-Phospho-L-serine + H2O <=> L-Serine + Orthophosphate (R00582, EC 3.1.3.3). Catalysed by phosphoserine phosphatase: aay (119668976).
- O-Phospho-L-serine <=> 3-Phosphonooxypyruvate. O-Phospho-L-serine + 2-Oxoglutarate <=> 3-Phosphonooxypyruvate + L-Glutamate (R04173, EC 2.6.1.52). Catalysed by phosphoserine aminotransferase: 119680731.
- L-Serine <=> L-Cysteine. L-Serine + Hydrogen sulfide <=> L-Cysteine + H2O (R00891, EC 4.2.1.22). Catalysed by cystathionine beta-synthase: 119667149, 119667201.
- L-Serine <=> L-Cystathionine. L-Serine + L-Homocysteine <=> L-Cystathionine + H2O (R01290, EC 4.2.1.22). Catalysed by cystathionine beta-synthase: 119667149, 119667201.
- L-Cystathionine <=> L-Cysteine. L-Cystathionine + H2O <=> L-Cysteine + Ammonia + 2-Oxobutanoate (R01001, EC 4.4.1.1). Catalysed by cystathionine gamma-lyase: Cth (119672308).
- L-Cystathionine <=> L-Homocysteine. L-Cystathionine + H2O <=> L-Homocysteine + Ammonia + Pyruvate (R01286, EC 4.4.1.13). Catalysed by kynurenine---oxoglutarate transaminase / cysteine-S-conjugate beta-lyase / glutamine---phenylpyruvate transaminase: Kyat (119685744).
- 2-Oxo-5-methylthiopentanoic acid <=> Homomethionine. 2-Oxo-5-methylthiopentanoic acid + L-Amino acid <=> Homomethionine + 2-Oxo acid (R08622, EC 2.6.1.-). Catalysed by branched-chain amino acid aminotransferase: 119664910, Bcat.
- L-Homocysteine <=> L-Methionine. S-Methyl-L-methionine + L-Homocysteine <=> 2 L-Methionine (R11063, EC 2.1.1.10). Catalysed by homocysteine S-methyltransferase: 119687918, 119687919.
- D-Glycerate <=> 2-Phospho-D-glycerate. D-Glycerate + ATP <=> 2-Phospho-D-glycerate + ADP (R08572, EC 2.7.1.165). Catalysed by glycerate 2-kinase: 119689553.
- 2-Phospho-D-glycerate <=> Phosphoenolpyruvate. 2-Phospho-D-glycerate <=> Phosphoenolpyruvate + H2O (R00658, EC 4.2.1.11). Catalysed by enolase 1/2/3: Eno (119689486).
- 2-Phospho-D-glycerate <=> 3-Phospho-D-glycerate (R01518, EC 5.4.2.11). Catalysed by 2,3-bisphosphoglycerate-dependent phosphoglycerate mutase: 119685433, 119685556.
- Ammonia <=> L-Glutamine. L-Glutamine + H2O <=> L-Glutamate + Ammonia (R00256, EC 3.5.1.2, 6.3.5.5). Catalysed by glutaminase: GLS (119683665); carbamoyl-phosphate synthase / aspartate carbamoyltransferase / dihydroorotase: rudimentary.
- L-Proline <=> (S)-1-Pyrroline-5-carboxylate. L-Proline + NAD+ <=> (S)-1-Pyrroline-5-carboxylate + NADH + H+ (R01248, EC 1.5.1.2). Catalysed by pyrroline-5-carboxylate reductase: 119674170, 119678886, 119679412, 119682118, 119685911.
- L-Proline <=> (S)-1-Pyrroline-5-carboxylate. L-Proline + NADP+ <=> (S)-1-Pyrroline-5-carboxylate + NADPH + H+ (R01251, EC 1.5.1.2). Catalysed by pyrroline-5-carboxylate reductase: 119674170, 119678886, 119679412, 119682118, 119685911.
- L-Proline <=> (S)-1-Pyrroline-5-carboxylate. L-Proline + Quinone <=> (S)-1-Pyrroline-5-carboxylate + Hydroquinone (R01253, EC 1.5.5.2). Catalysed by proline dehydrogenase: slgA (119676743).
- ATP + Glycerol <=> ADP + sn-Glycerol 3-phosphate (R00847, EC 2.7.1.30). Catalysed by glycerol kinase: Gk2 (119668365), Gk1 (119668513), mri (119668515), 119682978.
- ADP <=> ATP. ATP + H2O <=> ADP + Orthophosphate (R00086, EC 3.6.1.15). Catalysed by nucleoside-triphosphatase: 119672532, 119672534.
- ATP + 1-Acylglycerol <=> ADP + 1-Acyl-sn-glycerol 3-phosphate (R02757, EC 2.7.1.94). Catalysed by acylglycerol kinase: Mulk (119662281).
- Links 1-Acylglycerol and Glycerol. 1-Acylglycerol + H2O <=> Glycerol + Fatty acid (R01351, EC 3.1.1.23). Catalysed by abhydrolase domain-containing protein 16A: 119668501.
- Links Glycerol and D-Glyceraldehyde. Glycerol + NAD+ <=> D-Glyceraldehyde + NADH + H+ (R01036, EC 1.1.1.21). Catalysed by aldehyde reductase: 119668175, 119668176, 119668177, 119669749, 119670531, 119672346, 119678385, 119678386, 119679461, 119679462.
- Links D-Glyceraldehyde and D-Glycerate. D-Glyceraldehyde + NAD+ + H2O <=> D-Glycerate + NADH + H+ (R01752, EC 1.2.1.3). Catalysed by aldehyde dehydrogenase (NAD+): 119676470, 119681506, 119682048, 119685398, 119685399; aldehyde dehydrogenase family 7 member A1: Aldh7A1, 119688834.
- 1,2-Diacyl-sn-glycerol <=> Phosphatidate. Phosphatidate + H2O <=> 1,2-Diacyl-sn-glycerol + Orthophosphate (R02239, EC 3.1.3.4). Catalysed by phospholipid phosphatase: 119666374, 119668668, 119668669, 119668670, 119668671, 119678282, 119678284, 119681876, 119686115; phosphatidate phosphatase LPIN: Lpin (119685833); diacylglycerol diphosphate phosphatase / phosphatidate phosphatase: 119677797.
- Phosphatidylserine <=> Phosphatidylethanolamine. Phosphatidylserine <=> Phosphatidylethanolamine + CO2 (R02055, EC 4.1.1.65). Catalysed by phosphatidylserine decarboxylase: Pisd (119682920).
- Phosphatidylethanolamine <=> Phosphatidate. Phosphatidylethanolamine + H2O <=> Ethanolamine + Phosphatidate (R02051, EC 3.1.4.4). Catalysed by phospholipase D1/2: Pld (119677760).
- Phosphatidate <=> CDP-diacylglycerol. CTP + Phosphatidate <=> Diphosphate + CDP-diacylglycerol (R01799, EC 2.7.7.41). Catalysed by phosphatidate cytidylyltransferase: Cds (119668842).
- Phosphatidylcholine <=> Phosphatidate. Phosphatidylcholine + H2O <=> Phosphatidate + Choline (R01310, EC 3.1.4.4). Catalysed by phospholipase D1/2: Pld.
- Phosphatidate <=> 1-Acyl-sn-glycerol 3-phosphate. Phosphatidate + CoA <=> 1-Acyl-sn-glycerol 3-phosphate + Acyl-CoA (R02241, EC 2.3.1.51). Catalysed by lysophosphatidate acyltransferase: Agpat1 (119669622); lysophosphatidic acid acyltransferase / lysophosphatidylinositol acyltransferase: 119667796.
- 1,2-Diacyl-sn-glycerol <=> Phosphatidate. ATP + 1,2-Diacyl-sn-glycerol <=> ADP + Phosphatidate (R02240, EC 2.7.1.107). Catalysed by diacylglycerol kinase (ATP): 119669851, 119669856, 119678706, 119678716, 119681312, 119682782, Dgk (119684202), 119685163.
- Links Triacylglycerol and 1,2-Diacyl-sn-glycerol. Triacylglycerol + CoA <=> 1,2-Diacyl-sn-glycerol + Acyl-CoA (R02251, EC 2.3.1.20). Catalysed by diacylglycerol O-acyltransferase 1: mdy (119662713).
